# Biosynthesis of unsaturated fatty acids - Yersinia enterocolitica subsp. palearctica Y11 (serotype:0:3)
KEGG pathway yey01040
Organism: Yersinia enterocolitica subsp. palearctica Y11 (serotype:0:3) (Prokaryotes > Bacteria > Enterobacteria > Yersinia)
The steps and any description are KEGG's general ones. This genome's genes are matched to them by orthology.
Class: Metabolism > Lipid metabolism

## Reactions
Palmitoyl-CoA => Hexadecanoic acid. Palmitoyl-CoA + H2O <=> CoA + Hexadecanoic acid (R01274, EC 3.1.2.2, 3.1.2.20, 3.1.2.-). Catalysed by acyl-CoA thioesterase I: Y11_19751; acyl-CoA thioesterase II: Y11_20371; acyl-CoA thioesterase: Y11_10871.
